Starch and sucrose metabolism in an organism or community that the file does not name
Subsystem of MegaModel for ASV00170 from 3 GCFs (ModelSEED/ProjectNotebooks), a genome-scale metabolic model of an organism or community that the file does not name. It holds 5 reactions and 3 genes.
The model file names no subsystems; reactions are grouped by the subsystem or pathway that their identifiers have in BiGG, VMH, KEGG or MetaCyc, so a group may be only a fragment of its pathway.

1. 1,4-beta-D-Glucan glucohydrolase (BGLA), EC 3.2.1.21
   cellobiose + H2O => 2 D-glucose  (cytosol)
   Genes: Paraclostridium_bifermentans_WYM__.RAST.CDS.1554

2. beta-glucosidase (methyl-alpha-D-glucoside) (MADGBG), EC 3.2.1.21
   alpha-Methyl-D-glucoside + H2O <=> methanol + D-glucose  (cytosol)
   Genes: Paraclostridium_bifermentans_WYM__.RAST.CDS.1554

3. beta-glucosidase (MBDGBG), EC 3.2.1.21
   beta-Methylglucoside + H2O <=> D-glucose + methanol  (cytosol)
   Genes: Paraclostridium_bifermentans_WYM__.RAST.CDS.1554

4. Alpha-Glucosidase (MALT), EC 3.2.1.20
   Maltose + H2O => 2 D-glucose  (cytosol)
   Genes: Paraclostridium_bifermentans_WYM__.RAST.CDS.236 or Paraclostridium_bifermentans_WYM__.RAST.CDS.1551

5. maltose-6-phosphate hydrolase (MALT6PH), EC 3.2.1.122
   Maltose 6-phosphate + H2O => D-Glucose 6-phosphate + D-glucose  (cytosol)

Genes: Paraclostridium_bifermentans_WYM__.RAST.CDS.1554, Paraclostridium_bifermentans_WYM__.RAST.CDS.236, Paraclostridium_bifermentans_WYM__.RAST.CDS.1551